1273103.0 (lanl/friendlyNets): Glycolysis / Gluconeogenesis
Organism: Megasphaera sp. NM10
13 reactions and 28 genes.
The model file names no subsystems; reactions are grouped by the subsystem or pathway that their identifiers have in BiGG, VMH, KEGG or MetaCyc, so a group may be only a fragment of its pathway.

- NAD + Phosphate + Glyceraldehyde3-phosphate ⇌ 1,3-Bisphospho-D-glycerate + NADH + H+ in the cytosol. D-Glyceraldehyde-3-phosphate:NAD+ oxidoreductase(phosphorylating) (EC 1.2.1.12, 1.2.1.59), encoded by EPP16143.1.
- ATP + 3-Phosphoglycerate ⇌ ADP + 1,3-Bisphospho-D-glycerate in the cytosol. ATP:3-phospho-D-glycerate 1-phosphotransferase (EC 2.7.2.3), encoded by EPP16146.1 or EPP16147.1.
- beta-D-Glucose 6-phosphate ⇌ D-fructose-6-phosphate in the cytosol. beta-D-Glucose 6-phosphate ketol-isomerase (EC 5.3.1.9), encoded by EPP18748.1.
- NAD + L-Lactate ⇌ NADH + Pyruvate + H+ in the cytosol. (S)-Lactate:NAD+ oxidoreductase (EC 1.1.1.27), encoded by EPP17985.1 or EPP18794.1 or EPP14412.1.
- ATP + Pyruvate → ADP + Phosphoenolpyruvate + H+ in the cytosol. ATP:pyruvate 2-O-phosphotransferase (EC 2.7.1.40), encoded by EPP18344.1 or EPP14369.1 or EPP14405.1.
- 2-Phospho-D-glycerate ⇌ H2O + Phosphoenolpyruvate in the cytosol. 2-phospho-D-glycerate hydro-lyase (phosphoenolpyruvate-forming) (EC 4.2.1.11), encoded by EPP14399.1.
- TPP + Pyruvate + H+ → 2-Hydroxyethyl-ThPP + CO2 in the cytosol. pyruvate:thiamin diphosphate acetaldehydetransferase (decarboxylating) (EC 1.2.4.1, 2.2.1.6, 4.1.1.1), encoded by (EPP14884.1 or EPP18039.1) and (EPP14885.1 or EPP18201.1 or EPP18040.1).
- Glyceraldehyde3-phosphate ⇌ Glycerone-phosphate in the cytosol. D-glyceraldehyde-3-phosphate aldose-ketose-isomerase (EC 5.3.1.1), encoded by EPP16148.1.
- 2-Phospho-D-glycerate ⇌ 3-Phosphoglycerate in the cytosol. 2-Phospho-D-glycerate 2,3-phosphomutase (EC 5.4.2.1, 5.4.2.11, 5.4.2.12), encoded by EPP16144.1 or EPP19058.1 or EPP18261.1.
- Ethanol + NAD ⇌ NADH + H+ + Acetaldehyde in the cytosol. Ethanol:NAD+ oxidoreductase (EC 1.1.1.1, 1.1.1.71), encoded by EPP15743.1 or EPP18062.1 or EPP16430.1 or EPP19090.1.
- H2O + NAD + Acetaldehyde → NADH + Acetate + 2 H+ in the cytosol. Acetaldehyde:NAD+ oxidoreductase (EC 1.2.1.3, 1.2.1.5), encoded by EPP18129.1 or EPP18130.1.
- H2O + NADP + Acetaldehyde ⇌ NADPH + Acetate + 2 H+ in the cytosol. Acetaldehyde:NADP+ oxidoreductase (EC 1.2.1.3, 1.2.1.4, 1.2.1.5), encoded by EPP18179.1.
- Glucose-1-phosphate ⇌ D-glucose-6-phosphate in the cytosol. alpha-D-Glucose 1-phosphate 1,6-phosphomutase (EC 5.4.2.2, 5.4.2.5), encoded by EPP17936.1.

Genes: EPP18344.1, EPP14369.1, EPP14405.1, EPP16143.1, EPP18129.1, EPP18130.1, EPP18748.1, EPP17985.1, EPP18794.1, EPP14412.1, EPP16148.1, EPP16146.1, EPP16147.1, EPP16144.1, EPP19058.1, EPP18261.1, EPP15743.1, EPP18062.1, EPP16430.1, EPP19090.1, EPP14884.1, EPP18039.1, EPP14885.1, EPP18201.1, EPP18040.1, EPP14399.1, EPP17936.1, EPP18179.1